AGORA 1.03 Gordonia rubripertincta NBRC 101908: Vitamin B12 metabolism
Organism: Gordonia rubripertincta NBRC 101908
33 reactions and 36 genes.

reaction | equation | compartment | EC | gene rule | PMID
Cobinamide adenyltransferase | ATP + Cobinamide + H+ <=> Adenosyl cobinamide + triphosphate(5-) | cytosol | 2.5.1.17 | g.23931.CDS.529 or g.23931.CDS.2156 | -
Adenosyl cobinamide kinase | Adenosyl cobinamide + ATP => Adenosyl cobinamide phosphate + ADP + H+ | cytosol | 2.7.1.156 | g.23931.CDS.3977 or g.23931.CDS.3402 | -
Adenosyl cobinamide phosphate guanyltransferase | Adenosyl cobinamide phosphate + GTP + H+ => Adenosine-GDP-cobinamide + Diphosphate | cytosol | 2.7.7.62 | 1077975.4.peg.3499 or 1077975.4.peg.3943 | -
Adenosylcobalamin 5-phosphate synthase | Adenosine-GDP-cobinamide + N1-(alpha-D-ribosyl)-5,6-dimethylbenzimidazole => Adenosylcobalamin + GMP + H+ | cytosol | 2.7.8.26 | 1077975.4.peg.3944 | -
Adenosyl cobinamide kinase (GTP) | Adenosyl cobinamide + GTP => Adenosyl cobinamide phosphate + GDP + H+ | cytosol | - | g.23931.CDS.3402 or g.23931.CDS.3977 | -
precorrin-6A reductase | cobalt-precorrin 6 + H+ + NADPH => cobalt-dihydro-precorrin 6 + NADP+ | cytosol | 1.3.1.54 | 1077975.4.peg.3817 | -
precorrin-6Y C5,15-methyltransferase (decarboxylating) | 2 S-Adenosyl-L-methionine + cobalt-dihydro-precorrin 6 => 2 S-Adenosyl-L-homocysteine + CO2 + cobalt-precorrin 8 + H+ | cytosol | 2.1.1.132 | 1077975.4.peg.3819 | -
S adenosyl L methionine precorrin 1 C methyltransferase | S-Adenosyl-L-methionine + Precorrin 1 <=> S-Adenosyl-L-homocysteine + dihydrosirohydrochlorin | cytosol | - | g.23931.CDS.2824 or g.23931.CDS.77 | -
S adenosyl L methionine uroporphyrinogen III C methyltransferase | S-Adenosyl-L-methionine + Uroporphyrinogen III <=> S-Adenosyl-L-homocysteine + H+ + Precorrin 1 | cytosol | - | g.23931.CDS.77 or g.23931.CDS.2824 | -
precorrin-2 C20-methyltransferase | S-Adenosyl-L-methionine + dihydrosirohydrochlorin => S-Adenosyl-L-homocysteine + H+ + Precorrin 3 A | cytosol | 2.1.1.130 | g.23931.CDS.3272 | -
Cobalamin biosynthesis protein CobG | H+ + 0.5 O2 + Precorrin 3 A <=> Precorrin 3B | cytosol | - | g.23931.CDS.3573 | -
precorrin-3B C17-methyltransferase | S-Adenosyl-L-methionine + Precorrin 3B => S-Adenosyl-L-homocysteine + 3 H+ + Precorrin 4 | cytosol | 2.1.1.131 | g.23931.CDS.3272 | -
precorrin-4 C11-methyltransferase | S-Adenosyl-L-methionine + Precorrin 4 => S-Adenosyl-L-homocysteine + H+ + Precorrin 5 | cytosol | 2.1.1.133 | g.23931.CDS.3051 | -
Precorrin 5 <=> Precorrin 6X | S-Adenosyl-L-methionine + H2O + Precorrin 5 => acetate + S-Adenosyl-L-homocysteine + H+ + Precorrin 6A | cytosol | 2.1.1.152 | g.23931.CDS.4675 | -
precorrin-6A reductase | H+ + NADPH + Precorrin 6A => NADP+ + Precorrin 6B | cytosol | 1.3.1.54 | g.23931.CDS.3409 | -
precorrin-6Y C5,15-methyltransferase (decarboxylating) | 2 S-Adenosyl-L-methionine + Precorrin 6B => 2 S-Adenosyl-L-homocysteine + CO2 + 2 H+ + Precorrin 8 | cytosol | 2.1.1.132 | g.23931.CDS.3870 or g.23931.CDS.3870 | -
precorrin-8X methylmutase | H+ + Precorrin 8 => Hydrogenobyrinate | cytosol | 5.4.99.61 | g.23931.CDS.3751 or g.23931.CDS.2881 | -
Hydrogenobyrinate  <=> Hydrogenobyrinate a,c diamide | 2 ATP + 2 L-glutamine + H2O + Hydrogenobyrinate => 2 ADP + 2 L-glutamate(1-) + H+ + Hydrogenobyrinate a,c diamide + Diphosphate | cytosol | - | g.23931.CDS.554 or g.23931.CDS.2817 or g.23931.CDS.1494 | -
cobaltochelatase | ATP + Co2+ + H2O + Hydrogenobyrinate a,c diamide => ADP + Cob(II)yrinate a,c diamide + 3 H+ + phosphate | cytosol | 6.6.1.2 | 1077975.4.peg.2892 | -
cob(II)yrinic acid a,c-diamide reductase | 2 Cob(II)yrinate a,c diamide + NADH => 2 Cob(I)yrinate a,c diamide + H+ + NAD+ | cytosol | - | 1077975.4.peg.2893 or 1077975.4.peg.614 | -
cob(I)yrinic acid a,c-diamide adenosyltransferase | ATP + Cob(I)yrinate a,c diamide + H+ => Adenosyl cobyrinate diamide + triphosphate(5-) | cytosol | 2.5.1.17 | 1077975.4.peg.2893 or 1077975.4.peg.614 | -
adenosylcobyric acid synthase (glutamine-hydrolysing) | Adenosyl cobyrinate diamide + 4 ATP + 4 L-glutamine + 4 H2O => adenosyl-cobyric acid + 4 ADP + 4 L-glutamate(1-) + 4 H+ + 4 phosphate | cytosol | 6.3.5.10 | 1077975.4.peg.2886 | -
adenosylcobinamide-phosphate synthase | adenosyl-cobyric acid + 1-Aminopropan-2-ol + ATP => Adenosyl cobinamide + ADP + H+ + phosphate | cytosol | 6.3.1.10 | g.23931.CDS.3116 | -
adenosylcobinamide-phosphate synthase | adenosyl-cobyric acid + D-1-Aminopropan-2-ol O-phosphate + ATP => Adenosyl cobinamide phosphate + ADP + H+ + phosphate | cytosol | 6.3.1.10 | 1077975.4.peg.3974 | -
sirohydrochlorin cobaltochelatase | Co2+ + dihydrosirohydrochlorin => cobalt-precorrin 2 + 3 H+ | cytosol | 4.99.1.3 | 1077975.4.peg.2898 | -
precorrin-2 C20-methyltransferase | S-Adenosyl-L-methionine + cobalt-precorrin 2 => S-Adenosyl-L-homocysteine + cobalt-precorrin 3 + H+ | cytosol | 2.1.1.151 | 1077975.4.peg.3816 | -
precorrin-3B C17-methyltransferase | S-Adenosyl-L-methionine + cobalt-precorrin 3 => S-Adenosyl-L-homocysteine + cobalt-precorrin 4 | cytosol | 2.1.1.131 | 1077975.4.peg.3816 | -
precorrin-4 C11-methyltransferase | S-Adenosyl-L-methionine + cobalt-precorrin 4 => S-Adenosyl-L-homocysteine + cobalt-precorrin 5 + H+ | cytosol | 2.1.1.133 | 1077975.4.peg.3818 | -
precorrin-8X methylmutase | cobalt-precorrin 8 <=> Cobyrinate | cytosol | 5.4.99.60 | 1077975.4.peg.3815 | -
Cob(II)yrinate a,c-diamide synthase (glutamine-hydrolysing) | 2 ATP + Cobyrinate + 2 L-glutamine + H2O => 2 ADP + Cob(II)yrinate a,c diamide + 2 L-glutamate(1-) + H+ + Diphosphate | cytosol | - | 1077975.4.peg.2894 | -
alpha-ribazole 5-phosphate phosphatase | N1-(5-Phospho-alpha-D-ribosyl)-5,6-dimethylbenzimidazole + H2O => phosphate + N1-(alpha-D-ribosyl)-5,6-dimethylbenzimidazole | cytosol | 3.1.3.73 | unknown gene | -
sirohydrochlorin ferrochelatase | Fe2+ + sirohydrochlorin => 3 H+ + Siroheme | cytosol | 4.99.1.4 | g.23931.CDS.1427 or g.23931.CDS.2824 or g.23931.CDS.3735 | -
threonine-phosphate decarboxylase | H+ + L-Threonine O-3-phosphate => D-1-Aminopropan-2-ol O-phosphate + CO2 | cytosol | - | g.23931.CDS.3705 | -

Genes: 1077975.4.peg.3499, 1077975.4.peg.3943, g.23931.CDS.3116, 1077975.4.peg.3974, 1077975.4.peg.2886, g.23931.CDS.3977, g.23931.CDS.3402, 1077975.4.peg.3944, g.23931.CDS.529, g.23931.CDS.2156, 1077975.4.peg.2892, 1077975.4.peg.3816, 1077975.4.peg.3818, 1077975.4.peg.3819, 1077975.4.peg.3817, 1077975.4.peg.3815, 1077975.4.peg.2893, 1077975.4.peg.614, 1077975.4.peg.2894, g.23931.CDS.2824, g.23931.CDS.77, g.23931.CDS.3051, g.23931.CDS.3272, g.23931.CDS.3409, g.23931.CDS.3870, g.23931.CDS.3751, g.23931.CDS.2881, g.23931.CDS.3573, g.23931.CDS.4675, g.23931.CDS.554, g.23931.CDS.2817, g.23931.CDS.1494, 1077975.4.peg.2898, g.23931.CDS.1427, g.23931.CDS.3735, g.23931.CDS.3705